A KEGG organism pathway
Organism: Shigella flexneri 8401 (serotype 5b) (Prokaryotes > Bacteria > Enterobacteria > Shigella)
Genes are placed on KEGG's reference pathway by orthology. The organism may not use every step.

## Reaction sequence 1 (genes listed for only part of it)
1. L-Glutamate => 4-Aminobutanoate. L-Glutamate <=> 4-Aminobutanoate + CO2 (R00261, EC 4.1.1.15). Catalysed by glutamate decarboxylase: gadB (SFV_1730), SFV_2498, gadA (SFV_3989).
2. 4-Aminobutanoate <=> Succinate semialdehyde. 4-Aminobutanoate + 2-Oxoglutarate <=> Succinate semialdehyde + L-Glutamate (R01648, EC 2.6.1.19). Catalysed by 4-aminobutyrate aminotransferase: goaG (SFV_1316); 4-aminobutyrate aminotransferase / (S)-3-amino-2-methylpropionate transaminase / 5-aminovalerate transaminase: gabT (SFV_2841).
3. Succinate semialdehyde => Succinate. Reaction R00713 or R00714. No gene is listed for this step.

## Further reactions
* Acetyl-CoA <=> Acetoacetyl-CoA. 2 Acetyl-CoA <=> CoA + Acetoacetyl-CoA (R00238, EC 2.3.1.9). Catalysed by acetyl-CoA C-acetyltransferase: yqeF (SFV_2922).
* Succinate <=> Fumarate. Quinone + Succinate <=> Hydroquinone + Fumarate (R02164, EC 1.3.5.1). Catalysed by succinate dehydrogenase flavoprotein subunit: sdhA (SFV_0612); succinate dehydrogenase iron-sulfur subunit: sdhB (SFV_0611); succinate dehydrogenase cytochrome b subunit: sdhC (SFV_0614); succinate dehydrogenase membrane anchor subunit: sdhD (SFV_0613); succinate dehydrogenase flavoprotein subunit: frdA (SFV_4313); succinate dehydrogenase iron-sulfur subunit: frdB (SFV_4312); succinate dehydrogenase subunit C: frdC (SFV_4311); succinate dehydrogenase subunit D: frdD (SFV_4310).
* Pyruvate => Acetyl-CoA. Acetyl-CoA + Formate <=> CoA + Pyruvate (R00212, EC 2.3.1.54). Catalysed by formate C-acetyltransferase: pflB (SFV_0903), tdcE (SFV_3155).
* Pyruvate => (S)-2-Acetolactate. (S)-2-Acetolactate + CO2 <=> 2 Pyruvate (R00226, EC 2.2.1.6). Catalysed by acetolactate synthase I/II/III large subunit: ilvI (SFV_0068), ilvG (SFV_3734), ilvB (SFV_3838); acetolactate synthase I/III small subunit: ilvH (SFV_0069), ilvN (SFV_3839); acetolactate synthase II small subunit: ilvM (SFV_3733).
* Pyruvate => Acetyl-CoA. 2 Reduced ferredoxin + Acetyl-CoA + CO2 + 2 H+ <=> 2 Oxidized ferredoxin + Pyruvate + CoA (R01196, EC 1.2.7.1). Catalysed by pyruvate-ferredoxin/flavodoxin oxidoreductase: ydbK (SFV_1811).
* Butanal => Butanoyl-CoA. Butanal + CoA + NAD+ <=> Butanoyl-CoA + NADH + H+ (R01172, EC 1.2.1.10). Catalysed by acetaldehyde dehydrogenase / alcohol dehydrogenase: adhE (SFV_1253).
* Crotonoyl-CoA <=> (S)-3-Hydroxybutanoyl-CoA. (S)-3-Hydroxybutanoyl-CoA <=> Crotonoyl-CoA + H2O (R03026, EC 4.2.1.17). Catalysed by 3-hydroxyacyl-CoA dehydrogenase / enoyl-CoA hydratase / 3-hydroxybutyryl-CoA epimerase: SFV_2409; 3-hydroxyacyl-CoA dehydrogenase / enoyl-CoA hydratase / 3-hydroxybutyryl-CoA epimerase / enoyl-CoA isomerase: fadB (SFV_3654).
* (S)-3-Hydroxybutanoyl-CoA <=> Acetoacetyl-CoA. (S)-3-Hydroxybutanoyl-CoA + NAD+ <=> Acetoacetyl-CoA + NADH + H+ (R01975, EC 1.1.1.35). Catalysed by 3-hydroxyacyl-CoA dehydrogenase / enoyl-CoA hydratase / 3-hydroxybutyryl-CoA epimerase: SFV_2409; 3-hydroxyacyl-CoA dehydrogenase / enoyl-CoA hydratase / 3-hydroxybutyryl-CoA epimerase / enoyl-CoA isomerase: fadB.
* (S)-3-Hydroxybutanoyl-CoA <=> (R)-3-Hydroxybutanoyl-CoA (R03276, EC 5.1.2.3). Catalysed by 3-hydroxyacyl-CoA dehydrogenase / enoyl-CoA hydratase / 3-hydroxybutyryl-CoA epimerase: SFV_2409; 3-hydroxyacyl-CoA dehydrogenase / enoyl-CoA hydratase / 3-hydroxybutyryl-CoA epimerase / enoyl-CoA isomerase: fadB.
* 4-Hydroxybutanoic acid <=> Succinate semialdehyde. 4-Hydroxybutanoic acid + NAD+ <=> Succinate semialdehyde + NADH + H+ (R01644, EC 1.1.1.61). Catalysed by 4-hydroxybutyrate dehydrogenase / sulfolactaldehyde 3-reductase: yihU (SFV_3617).

## Compounds on the reference map, across all species
Pyruvate; Acetyl-CoA; L-Glutamate; 2-Oxoglutarate; Succinate; Succinyl-CoA; Fumarate; Methanol; Butanoyl-CoA; Acetoacetate; Acetone; Succinate semialdehyde; Butanoic acid; Acetoacetyl-CoA; 4-Aminobutanoate; (S)-3-Hydroxy-3-methylglutaryl-CoA; (R)-Malate; Diacetyl; (R)-Acetoin; Crotonoyl-CoA; 4-Hydroxybutanoic acid; (R)-3-Hydroxybutanoate; (S)-3-Hydroxybutanoyl-CoA; Maleic acid; Butanal; (S)-Acetoin; Propan-2-ol; Vinylacetyl-CoA; Glutaconyl-1-CoA; Butanoylphosphate; 2-Hydroxyglutarate; (R,R)-Butane-2,3-diol; (S,S)-Butane-2,3-diol; 2-Hydroxyglutaryl-CoA; (R)-3-Hydroxybutanoyl-CoA; (R)-3-((R)-3-Hydroxybutanoyloxy)butanoate; (S)-2-Acetolactate; 1-Butanol; Poly-beta-hydroxybutyrate; 3-Butynoate; 3-Butyn-1-al; 3-Butyn-1-ol; 4-Hydroxybutyryl-CoA; Methyl acetate; meso-2,3-Butanediol; Propane; Butane

Name of this pathway: Butanoate metabolism - Shigella flexneri 8401 (serotype 5b)
KEGG pathway sfv00650
Class: Metabolism > Carbohydrate metabolism

## Related pathways
* Glycolysis / Gluconeogenesis; Citrate cycle (TCA cycle); Alanine, aspartate and glutamate metabolism; Arginine and proline metabolism; Pyruvate metabolism; Vitamin B6 metabolism
